Phenylalanine, tyrosine and tryptophan biosynthesis - Dickeya fangzhongdai ND14b
KEGG pathway ced00400
Organism: Dickeya fangzhongdai ND14b (Prokaryotes > Bacteria > Enterobacteria > Dickeya)
Projected from a reference pathway through KEGG orthologs, so not all of it need apply to this organism.
Class: Metabolism > Amino acid metabolism

## Shikimate pathway, phosphoenolpyruvate + erythrose-4P => chorismate (module M00022, complete in this genome)
1. Phosphoenolpyruvate + D-Erythrose 4-phosphate => 2-Dehydro-3-deoxy-D-arabino-heptonate 7-phosphate. Phosphoenolpyruvate + D-Erythrose 4-phosphate + H2O <=> 2-Dehydro-3-deoxy-D-arabino-heptonate 7-phosphate + Orthophosphate (R01826, EC 2.5.1.54). Catalysed by 3-deoxy-7-phosphoheptulonate synthase: LH89_05750, LH89_17935, LH89_21420.
2. 2-Dehydro-3-deoxy-D-arabino-heptonate 7-phosphate => 3-Dehydroquinate. 2-Dehydro-3-deoxy-D-arabino-heptonate 7-phosphate <=> 3-Dehydroquinate + Orthophosphate (R03083, EC 4.2.3.4). Catalysed by 3-dehydroquinate synthase: aroB (LH89_14380).
3. 3-Dehydroquinate <=> 3-Dehydroshikimate. 3-Dehydroquinate <=> 3-Dehydroshikimate + H2O (R03084, EC 4.2.1.10). Catalysed by 3-dehydroquinate dehydratase II: LH89_10810.
4. 3-Dehydroshikimate <=> Shikimate. Shikimate + NADP+ <=> 3-Dehydroshikimate + NADPH + H+ (R02413, EC 1.1.1.25). Catalysed by shikimate dehydrogenase: LH89_10505, LH89_14845.
5. Shikimate => Shikimate 3-phosphate. ATP + Shikimate <=> ADP + Shikimate 3-phosphate (R02412, EC 2.7.1.71). Catalysed by shikimate kinase: LH89_06925, aroK (LH89_14375).
6. Shikimate 3-phosphate <=> 5-O-(1-Carboxyvinyl)-3-phosphoshikimate. Phosphoenolpyruvate + Shikimate 3-phosphate <=> Orthophosphate + 5-O-(1-Carboxyvinyl)-3-phosphoshikimate (R03460, EC 2.5.1.19). Catalysed by 3-phosphoshikimate 1-carboxyvinyltransferase: LH89_02730.
7. 5-O-(1-Carboxyvinyl)-3-phosphoshikimate => Chorismate. 5-O-(1-Carboxyvinyl)-3-phosphoshikimate <=> Chorismate + Orthophosphate (R01714, EC 4.2.3.5). Catalysed by chorismate synthase: LH89_19530.

## Tryptophan biosynthesis, chorismate => tryptophan (module M00023, complete in this genome)
1. Chorismate => Anthranilate. Chorismate + Ammonia <=> Anthranilate + Pyruvate + H2O (R00985, EC 4.1.3.27). Catalysed by anthranilate synthase component I: LH89_01720; anthranilate synthase component II: LH89_01725. Alternatively: Chorismate + L-Glutamine <=> Anthranilate + Pyruvate + L-Glutamate (R00986, EC 4.1.3.27). Catalysed by anthranilate synthase component I: LH89_01720; anthranilate synthase component II: LH89_01725.
2. Anthranilate <=> N-(5-Phospho-D-ribosyl)anthranilate. N-(5-Phospho-D-ribosyl)anthranilate + Diphosphate <=> Anthranilate + 5-Phospho-alpha-D-ribose 1-diphosphate (R01073, EC 2.4.2.18). Catalysed by anthranilate phosphoribosyltransferase: LH89_01730.
3. N-(5-Phospho-D-ribosyl)anthranilate <=> 1-(2-Carboxyphenylamino)-1-deoxy-D-ribulose 5-phosphate (R03509, EC 5.3.1.24). Catalysed by indole-3-glycerol phosphate synthase / phosphoribosylanthranilate isomerase: LH89_01735.
4. 1-(2-Carboxyphenylamino)-1-deoxy-D-ribulose 5-phosphate <=> Indoleglycerol phosphate. 1-(2-Carboxyphenylamino)-1-deoxy-D-ribulose 5-phosphate <=> Indoleglycerol phosphate + CO2 + H2O (R03508, EC 4.1.1.48). Catalysed by indole-3-glycerol phosphate synthase / phosphoribosylanthranilate isomerase: LH89_01735.
5. Indoleglycerol phosphate <=> L-Tryptophan. L-Serine + Indoleglycerol phosphate <=> L-Tryptophan + D-Glyceraldehyde 3-phosphate + H2O (R02722, EC 4.2.1.20). Catalysed by tryptophan synthase alpha chain: LH89_01745; tryptophan synthase beta chain: LH89_01740.

## Phenylalanine biosynthesis, chorismate => phenylpyruvate => phenylalanine (module M00024, complete in this genome)
1. Chorismate <=> Prephenate (R01715, EC 5.4.99.5). Catalysed by chorismate mutase: LH89_09990; chorismate mutase / prephenate dehydratase: pheA (LH89_17945); chorismate mutase / prephenate dehydrogenase: tyrA (LH89_17940).
2. Prephenate => Phenylpyruvate. Prephenate <=> Phenylpyruvate + H2O + CO2 (R01373, EC 4.2.1.51, 4.2.1.91). Catalysed by cyclohexadienyl dehydratase: LH89_16585; chorismate mutase / prephenate dehydratase: pheA.
3. Phenylpyruvate <=> L-Phenylalanine. L-Phenylalanine + 2-Oxoglutarate <=> Phenylpyruvate + L-Glutamate (R00694, EC 2.6.1.1, 2.6.1.57, 2.6.1.9). Catalysed by aspartate aminotransferase: LH89_04755; aspartate aminotransferase: LH89_21325; histidinol-phosphate aminotransferase: LH89_02675; aromatic-amino-acid transaminase: LH89_16560.

## Tyrosine biosynthesis, chorismate => HPP => tyrosine (module M00025, complete in this genome)
1. Chorismate <=> Prephenate. Reaction R01715 (LH89_09990, pheA, tyrA), as in step 1 of module M00024.
2. Prephenate <=> 3-(4-Hydroxyphenyl)pyruvate. Prephenate + NAD+ <=> 3-(4-Hydroxyphenyl)pyruvate + CO2 + NADH + H+ (R01728, EC 1.3.1.12). Catalysed by chorismate mutase / prephenate dehydrogenase: tyrA.
3. 3-(4-Hydroxyphenyl)pyruvate <=> L-Tyrosine. L-Tyrosine + 2-Oxoglutarate <=> 3-(4-Hydroxyphenyl)pyruvate + L-Glutamate (R00734, EC 2.6.1.1, 2.6.1.57, 2.6.1.9). Catalysed by aspartate aminotransferase: LH89_04755; aspartate aminotransferase: LH89_21325; histidinol-phosphate aminotransferase: LH89_02675; aromatic-amino-acid transaminase: LH89_16560.

## Further reactions
* Prephenate => L-Arogenate. Oxaloacetate + L-Arogenate <=> L-Aspartate + Prephenate (R01731, EC 2.6.1.57). Catalysed by aromatic-amino-acid transaminase: LH89_16560.
* L-Arogenate => L-Phenylalanine. L-Arogenate <=> L-Phenylalanine + H2O + CO2 (R00691, EC 4.2.1.51, 4.2.1.91). Catalysed by cyclohexadienyl dehydratase: LH89_16585; chorismate mutase / prephenate dehydratase: pheA.
* Indoleglycerol phosphate <=> Indole. Indoleglycerol phosphate <=> Indole + D-Glyceraldehyde 3-phosphate (R02340, EC 4.2.1.20). Catalysed by tryptophan synthase alpha chain: LH89_01745; tryptophan synthase beta chain: LH89_01740.
* Indole => L-Tryptophan. L-Serine + Indole <=> L-Tryptophan + H2O (R00674, EC 4.2.1.20). Catalysed by tryptophan synthase alpha chain: LH89_01745; tryptophan synthase beta chain: LH89_01740.

## Modules complete in this genome
* Shikimate pathway, phosphoenolpyruvate + erythrose-4P => chorismate (M00022)
* Tryptophan biosynthesis, chorismate => tryptophan (M00023)
* Phenylalanine biosynthesis, chorismate => phenylpyruvate => phenylalanine (M00024)
* Tyrosine biosynthesis, chorismate => HPP => tyrosine (M00025)
